PWY-8328 in an organism or community that the file does not name
Subsystem of Rectum.out.p_ctg.gfa.seq.fa.len.circular.fa.179 (ParkinsonLab/ChickenGIT_modeling), a genome-scale metabolic model of an organism or community that the file does not name. It holds 3 reactions.

- ATP + CoA + Acetate => PPi + H+ + AMP + Acetyl-CoA in the cytosol. Acetate:CoA ligase (AMP-forming) (EC 6.2.1.1), no gene assigned.
- ATP + Acetate => PPi + Acetyl adenylate in the cytosol. ATP:acetate adenylyltransferase (EC 6.2.1.1), no gene assigned.
- CoA + Acetyl adenylate => H+ + AMP + Acetyl-CoA in the cytosol. acetyl adenylate:CoA acetyltransferase (EC 6.2.1.1), no gene assigned.